# Phenylalanine metabolism - Helicobacter pylori OK310
KEGG pathway hpyl00360
Organism: Helicobacter pylori OK310 (Prokaryotes > Bacteria > Campylobacterota > Helicobacter)
Projected from a reference pathway through KEGG orthologs, so not all of it need apply to this organism.
Class: Metabolism > Amino acid metabolism

Reactions
- Phenylpyruvate <=> L-Phenylalanine. L-Phenylalanine + 2-Oxoglutarate <=> Phenylpyruvate + L-Glutamate (R00694, EC 2.6.1.1). Catalysed by aspartate aminotransferase: aspB (HPOK310_0664).
- D-Phenylalanine => Phenylpyruvate. D-Phenylalanine + H2O + Quinone <=> Phenylpyruvate + Ammonia + Hydroquinone (R01374, EC 1.4.5.1). Catalysed by D-amino-acid dehydrogenase: dadA (HPOK310_0893).
- 2-Phenylacetamide => Phenylacetic acid. 2-Phenylacetamide + H2O <=> Phenylacetic acid + Ammonia (R02540, EC 3.5.1.4). Catalysed by amidase: amiE (HPOK310_0300).
